EMBL GEMs Megasphaera paucivorans DSM 16981: Pyruvate metabolism
Organism: Megasphaera paucivorans DSM 16981
11 reactions and 16 genes.
The model file names no subsystems; reactions are grouped by the subsystem or pathway that their identifiers have in BiGG, VMH, KEGG or MetaCyc, so a group may be only a fragment of its pathway.

- Acetate + ATP <-> Acetyl phosphate + ADP in the cytosol. Acetate kinase (EC 2.7.2.15), encoded by WP_091647190.1.
- Acetyl-CoA + Phosphate <-> Acetyl phosphate + CoA in the cytosol. Phosphotransacetylase (EC 2.3.1.8), encoded by WP_091651023.1.
- Acetol + H+ + NADPH -> (S)-Propane-1,2-diol + NADP+ in the cytosol. Aldose reductase (acetol), encoded by WP_091648241.1.
- L-Lactate <-> D-Lactate in the cytosol. Lactate racemase (EC 5.1.2.1), encoded by WP_091650122.1.
- D-Lactate + NAD+ <-> H+ + NADH + Pyruvate in the cytosol. D-lactate dehydrogenase (EC 1.1.1.28), encoded by WP_091652914.1.
- CoA + Pyruvate -> Acetyl-CoA + Formate in the cytosol. Pyruvate formate lyase (EC 2.3.1.54), encoded by WP_091652262.1 or (WP_091648258.1 and WP_091648259.1) or (WP_091652262.1 and WP_091652264.1).
- Acetaldehyde + CoA + NAD+ <-> Acetyl-CoA + H+ + NADH in the cytosol. Acetaldehyde dehydrogenase (acetylating) (EC 1.2.1.10), encoded by WP_091652222.1 or (WP_091648185.1 and WP_091652748.1).
- Acetyl-CoA + 2 H+ + 2 NADH -> CoA + Ethanol + 2 NAD+ in the cytosol. Acetaldehyde dehydrogenase, encoded by WP_091652222.1.
- Ethanol + NAD+ <-> Acetaldehyde + H+ + NADH in the cytosol. Alcohol dehydrogenase (ethanol) (EC 1.1.1.71), encoded by WP_091648241.1 or WP_091649470.1 or WP_091652222.1.
- Acetaldehyde + H+ + NADH -> Ethanol + NAD+ in the cytosol. Alcohol dehydrogenase  reverse rxn  acetaldehyde   ethanol (EC 1.1.1.71), encoded by WP_091649470.1 or WP_091652222.1 or WP_091652689.1.
- H+ + Oxaloacetate -> CO2 + Pyruvate in the cytosol. Oxaloacetate decarboxylase (EC 4.1.1.3), encoded by WP_091651460.1 or WP_091651866.1.